Pathway: One carbon pool by folate - Chlamydia psittaci 01DC11
KEGG pathway chs00670
Organism: Chlamydia psittaci 01DC11 (Prokaryotes > Bacteria > Chlamydiota > Chlamydia)
Derived from the reference map by orthology, which does not show that the pathway is active here.
Class: Metabolism > Metabolism of cofactors and vitamins

C1-unit interconversion, prokaryotes (module M00140, partly present):
Step 1: Tetrahydrofolate <=> 5,10-Methylenetetrahydrofolate. 5,10-Methylenetetrahydrofolate + Glycine + H2O <=> Tetrahydrofolate + L-Serine (R00945, EC 2.1.2.1). Catalysed by glycine hydroxymethyltransferase: CPS0A_0256.
Step 2: 5,10-Methylenetetrahydrofolate <=> 5,10-Methenyltetrahydrofolate. 5,10-Methylenetetrahydrofolate + NADP+ <=> 5,10-Methenyltetrahydrofolate + NADPH (R01220, EC 1.5.1.5). Catalysed by methylenetetrahydrofolate dehydrogenase (NADP+) / methenyltetrahydrofolate cyclohydrolase: CPS0A_0494.
Step 3: 5,10-Methenyltetrahydrofolate <=> 10-Formyltetrahydrofolate. 5,10-Methenyltetrahydrofolate + H2O <=> 10-Formyltetrahydrofolate + H+ (R01655, EC 3.5.4.9). Catalysed by methylenetetrahydrofolate dehydrogenase (NADP+) / methenyltetrahydrofolate cyclohydrolase: CPS0A_0494.
Step 4: 10-Formyltetrahydrofolate <=> Tetrahydrofolate. Reaction R00943. No gene is listed for this step.

Further reactions:
- Dihydrofolate <=> Tetrahydrofolate. Tetrahydrofolate + NAD+ <=> Dihydrofolate + NADH + H+ (R00936, EC 1.5.1.3). Catalysed by dihydrofolate reductase: CPS0A_1081.
- Dihydrofolate <=> Tetrahydrofolate. Tetrahydrofolate + NADP+ <=> Dihydrofolate + NADPH + H+ (R00939, EC 1.5.1.3). Catalysed by dihydrofolate reductase: CPS0A_1081.
- Folinic acid => 5,10-Methenyltetrahydrofolate. ATP + Folinic acid + H+ <=> ADP + Orthophosphate + 5,10-Methenyltetrahydrofolate (R02301, EC 6.3.3.2). Catalysed by 5-formyltetrahydrofolate cyclo-ligase: CPS0A_1077.
- Folate => Tetrahydrofolate. Tetrahydrofolate + 2 NAD+ <=> Folate + 2 NADH + 2 H+ (R00937, EC 1.5.1.3). Catalysed by dihydrofolate reductase: CPS0A_1081.
- Folate => Tetrahydrofolate. Tetrahydrofolate + 2 NADP+ <=> Folate + 2 NADPH + 2 H+ (R00940, EC 1.5.1.3). Catalysed by dihydrofolate reductase: CPS0A_1081.
- Folate <=> Dihydrofolate. Dihydrofolate + NAD+ <=> Folate + NADH + H+ (R02235, EC 1.5.1.3). Catalysed by dihydrofolate reductase: CPS0A_1081.
- Folate <=> Dihydrofolate. Dihydrofolate + NADP+ <=> Folate + NADPH + H+ (R02236, EC 1.5.1.3). Catalysed by dihydrofolate reductase: CPS0A_1081.

Other genes on the map:
- lpdA (CPS0A_1012): dihydrolipoyl dehydrogenase [K00382; EC 1.8.1.4]
- CPS0A_0395: glycine cleavage system protein H [K02437]
